Transport, Outer Membrane Porin in an organism or community that the file does not name (part 1 of 2)
Subsystem of iECDH1ME8569_1439 (pascalaldo/bigg_models_data), a genome-scale metabolic model of an organism or community that the file does not name. It holds 271 reactions and 11 genes.

1. (R)-Propane-1,2-diol transport via diffusion (extracellular to periplasm)
   (R)-Propane-1,2-diol [extracellular space] <-> (R)-Propane-1,2-diol [periplasm]
   Genes: ECDH1ME8569_0229 or ECDH1ME8569_0880 or ECDH1ME8569_1321 or ECDH1ME8569_2151

2. (S)-Propane-1,2-diol transport via diffusion (extracellular to periplasm)
   (S)-Propane-1,2-diol [extracellular space] <-> (S)-Propane-1,2-diol [periplasm]
   Genes: ECDH1ME8569_0229 or ECDH1ME8569_0880 or ECDH1ME8569_1321 or ECDH1ME8569_2151

3. 23cAMP transport via diffusion (extracellular to periplasm)
   2',3'-Cyclic AMP [extracellular space] <-> 2',3'-Cyclic AMP [periplasm]
   Genes: ECDH1ME8569_0229 or ECDH1ME8569_0880 or ECDH1ME8569_1321 or ECDH1ME8569_2151

4. 23cCMP transport via diffusion (extracellular to periplasm)
   2',3'-Cyclic CMP [extracellular space] <-> 2',3'-Cyclic CMP [periplasm]
   Genes: ECDH1ME8569_0229 or ECDH1ME8569_0880 or ECDH1ME8569_1321 or ECDH1ME8569_2151

5. 23cGMP transport via diffusion (extracellular to periplasm)
   2',3'-Cyclic GMP [extracellular space] <-> 2',3'-Cyclic GMP [periplasm]
   Genes: ECDH1ME8569_0229 or ECDH1ME8569_0880 or ECDH1ME8569_1321 or ECDH1ME8569_2151

6. 23cUMP transport via diffusion (extracellular to periplasm)
   2',3'-Cyclic UMP [extracellular space] <-> 2',3'-Cyclic UMP [periplasm]
   Genes: ECDH1ME8569_0229 or ECDH1ME8569_0880 or ECDH1ME8569_1321 or ECDH1ME8569_2151

7. 2,3-diaminopropionate transport via diffusion
   2,3-diaminopropionate [extracellular space] <-> 2,3-diaminopropionate [periplasm]
   Genes: ECDH1ME8569_0229 or ECDH1ME8569_0880 or ECDH1ME8569_1321 or ECDH1ME8569_2151

8. meso-2,6-Diaminoheptanedioate transport via diffusion (extracellular to periplasm)
   meso-2,6-Diaminoheptanedioate [extracellular space] <-> meso-2,6-Diaminoheptanedioate [periplasm]
   Genes: ECDH1ME8569_0229 or ECDH1ME8569_0880 or ECDH1ME8569_1321 or ECDH1ME8569_2151

9. dihydroxyphenylacetaldehyde transport via diffusion (extracellular to periplasm)
   3,4-Dihydroxyphenylacetaldehyde [extracellular space] <-> 3,4-Dihydroxyphenylacetaldehyde [periplasm]
   Genes: ECDH1ME8569_0229 or ECDH1ME8569_0880 or ECDH1ME8569_1321 or ECDH1ME8569_2151

10. 3AMP transport via diffusion (extracellular to periplasm)
   3'-AMP [extracellular space] <-> 3'-AMP [periplasm]
   Genes: ECDH1ME8569_0229 or ECDH1ME8569_0880 or ECDH1ME8569_1321 or ECDH1ME8569_2151

11. 3CMP transport via diffusion (extracellular to periplasm)
   3'-cmp [extracellular space] <-> 3'-cmp [periplasm]
   Genes: ECDH1ME8569_0229 or ECDH1ME8569_0880 or ECDH1ME8569_1321 or ECDH1ME8569_2151

12. 3GMP transport via diffusion (extracellular to periplasm)
   3'-GMP [extracellular space] <-> 3'-GMP [periplasm]
   Genes: ECDH1ME8569_0880 or ECDH1ME8569_1321 or ECDH1ME8569_2151 or ECDH1ME8569_0229

13. 3-hydroxypropionate transport via diffusion (extracellular to periplasm)
   3-Hydroxypropanoate [extracellular space] <-> 3-Hydroxypropanoate [periplasm]
   Genes: ECDH1ME8569_1321 or ECDH1ME8569_0880 or ECDH1ME8569_2151 or ECDH1ME8569_0229

14. LalaDgluMdap (tripeptide) transport via diffusion (extracellular to periplasm)
   L-alanine-D-glutamate-meso-2,6-diaminoheptanedioate [extracellular space] <-> L-alanine-D-glutamate-meso-2,6-diaminoheptanedioate [periplasm]
   Genes: ECDH1ME8569_0229 or ECDH1ME8569_0880 or ECDH1ME8569_1321 or ECDH1ME8569_2151

15. 3UMP transport via diffusion (extracellular to periplasm)
   3'-UMP [extracellular space] <-> 3'-UMP [periplasm]
   Genes: ECDH1ME8569_0229 or ECDH1ME8569_0880 or ECDH1ME8569_1321 or ECDH1ME8569_2151

16. 4-hydroxyphenylacetaldehyde transport via diffusion (extracellular to periplasm)
   4-Hydroxyphenylacetaldehyde [extracellular space] <-> 4-Hydroxyphenylacetaldehyde [periplasm]
   Genes: ECDH1ME8569_0229 or ECDH1ME8569_0880 or ECDH1ME8569_1321 or ECDH1ME8569_2151

17. LalaDgluMdapDala (pentapeptide) transport via diffusion (extracellular to periplasm)
   L-alanine-D-glutamate-meso-2,6-diaminoheptanedioate-D-alanine [extracellular space] <-> L-alanine-D-glutamate-meso-2,6-diaminoheptanedioate-D-alanine [periplasm]
   Genes: ECDH1ME8569_0229 or ECDH1ME8569_0880 or ECDH1ME8569_1321 or ECDH1ME8569_2151

18. 5-Dehydro-D-gluconate transport via diffusion (extracellular to periplasm)
   5-Dehydro-D-gluconate [extracellular space] <-> 5-Dehydro-D-gluconate [periplasm]
   Genes: ECDH1ME8569_0229 or ECDH1ME8569_0880 or ECDH1ME8569_2151 or ECDH1ME8569_1321

19. 5-Methylthio-D-ribose transport via proton diffusion (extracellular to periplasm)
   5-Methylthio-D-ribose [extracellular space] <-> 5-Methylthio-D-ribose [periplasm]
   Genes: ECDH1ME8569_1321 or ECDH1ME8569_0880 or ECDH1ME8569_2151 or ECDH1ME8569_0229

20. 4-aminobutyrate transport via diffusion (extracellular to periplasm)
   4-Aminobutanoate [extracellular space] <-> 4-Aminobutanoate [periplasm]
   Genes: ECDH1ME8569_0229 or ECDH1ME8569_0880 or ECDH1ME8569_1321 or ECDH1ME8569_2151

21. acetoacetate transport via diffusion (extracellular to periplasm)
   Acetoacetate [extracellular space] <-> Acetoacetate [periplasm]
   Genes: ECDH1ME8569_0229 or ECDH1ME8569_0880 or ECDH1ME8569_1321 or ECDH1ME8569_2151

22. acetaldehyde transport via diffusion (extracellular to periplasm)
   Acetaldehyde [extracellular space] <-> Acetaldehyde [periplasm]
   Genes: ECDH1ME8569_0229 or ECDH1ME8569_0880 or ECDH1ME8569_1321 or ECDH1ME8569_2151

23. N-acetyl-D-galactosamine 1-phosphate transport via diffusion (extracellular to periplasm)
   N-Acetyl-D-galactosamine 1-phosphate [extracellular space] <-> N-Acetyl-D-galactosamine 1-phosphate [periplasm]
   Genes: ECDH1ME8569_0229 or ECDH1ME8569_0880 or ECDH1ME8569_1321 or ECDH1ME8569_2151

24. N-acetyl-D-galactosamine transport via diffusion (extracellular to periplasm)
   N-Acetyl-D-galactosamine [extracellular space] <-> N-Acetyl-D-galactosamine [periplasm]
   Genes: ECDH1ME8569_0229 or ECDH1ME8569_0880 or ECDH1ME8569_1321 or ECDH1ME8569_2151

25. N-acetyl-D-glucosamine 1-phosphate transport via diffusion (extracellular to periplasm)
   N-Acetyl-D-glucosamine 1-phosphate [extracellular space] <-> N-Acetyl-D-glucosamine 1-phosphate [periplasm]
   Genes: ECDH1ME8569_0229 or ECDH1ME8569_0880 or ECDH1ME8569_1321 or ECDH1ME8569_2151

26. N-Acetyl-D-glucosamine transport via diffusion (extracellular to periplasm)
   N-Acetyl-D-glucosamine [extracellular space] <-> N-Acetyl-D-glucosamine [periplasm]
   Genes: ECDH1ME8569_0229 or ECDH1ME8569_0880 or ECDH1ME8569_1321 or ECDH1ME8569_2151

27. N-acetyl-D-mannosamine transport via diffusion (extracellular to periplasm)
   N-Acetyl-D-mannosamine [extracellular space] <-> N-Acetyl-D-mannosamine [periplasm]
   Genes: ECDH1ME8569_0229 or ECDH1ME8569_0880 or ECDH1ME8569_1321 or ECDH1ME8569_2151

28. N-acetylmuramate transport via diffusion (extracellular to periplasm)
   N-Acetylmuramate [extracellular space] -> N-Acetylmuramate [periplasm]
   Genes: ECDH1ME8569_0229 or ECDH1ME8569_0880 or ECDH1ME8569_1321 or ECDH1ME8569_2151

29. O-Acetyl-L-serine transport via diffusion (extracellular to periplasm)
   O-Acetyl-L-serine [extracellular space] <-> O-Acetyl-L-serine [periplasm]
   Genes: ECDH1ME8569_1321 or ECDH1ME8569_2151 or ECDH1ME8569_0229 or ECDH1ME8569_0880

30. Acetate transport via diffusion (extracellular to periplasm)
   Acetate [extracellular space] <-> Acetate [periplasm]
   Genes: ECDH1ME8569_0229 or ECDH1ME8569_0880 or ECDH1ME8569_1321 or ECDH1ME8569_2151

31. adenine transport via diffusion (extracellular to periplasm)
   Adenine [extracellular space] <-> Adenine [periplasm]
   Genes: ECDH1ME8569_0229 or ECDH1ME8569_0880 or ECDH1ME8569_1321 or ECDH1ME8569_2151

32. agmatine transport via diffusion (extracellular to periplasm)
   Agmatine [extracellular space] <-> Agmatine [periplasm]
   Genes: ECDH1ME8569_0229 or ECDH1ME8569_0880 or ECDH1ME8569_1321 or ECDH1ME8569_2151

33. alpha-ketoglutarate transport via diffusion (extracellular to periplasm)
   2-Oxoglutarate [extracellular space] <-> 2-Oxoglutarate [periplasm]
   Genes: ECDH1ME8569_0229 or ECDH1ME8569_0880 or ECDH1ME8569_1321 or ECDH1ME8569_2151

34. D-alanyl-D-alanine (DalaDala) transport via diffusion (extracellular to periplasm)
   D-Alanyl-D-alanine [extracellular space] <-> D-Alanyl-D-alanine [periplasm]
   Genes: ECDH1ME8569_0229 or ECDH1ME8569_0880 or ECDH1ME8569_1321 or ECDH1ME8569_2151

35. L-alanine transport via diffusion (extracellular to periplasm)
   L-Alanine [extracellular space] <-> L-Alanine [periplasm]
   Genes: ECDH1ME8569_0229 or ECDH1ME8569_0880 or ECDH1ME8569_1321 or ECDH1ME8569_2151

36. allantoin transport via diffusion (extracellular to periplasm)
   Allantoin [extracellular space] <-> Allantoin [periplasm]
   Genes: ECDH1ME8569_0229 or ECDH1ME8569_0880 or ECDH1ME8569_1321 or ECDH1ME8569_2151

37. Allose transport via diffusion (extracellular to periplasm)
   D-Allose [extracellular space] <-> D-Allose [periplasm]
   Genes: ECDH1ME8569_0229 or ECDH1ME8569_0880 or ECDH1ME8569_1321 or ECDH1ME8569_2151

38. AMP transport via diffusion (extracellular to periplasm)
   AMP [extracellular space] <-> AMP [periplasm]
   Genes: ECDH1ME8569_2151 or ECDH1ME8569_0880 or ECDH1ME8569_1321 or ECDH1ME8569_0229

39. GlcNAc-anhMurNAc transport via diffusion (extracellular to periplasm)
   N-Acetyl-D-glucosamine(anhydrous)N-Acetylmuramic acid [extracellular space] <-> N-Acetyl-D-glucosamine(anhydrous)N-Acetylmuramic acid [periplasm]
   Genes: ECDH1ME8569_0229 or ECDH1ME8569_0880 or ECDH1ME8569_1321 or ECDH1ME8569_2151

40. arbutin transport via diffusion (extracellular to periplasm)
   Arbutin [extracellular space] -> Arbutin [periplasm]
   Genes: ECDH1ME8569_2151 or ECDH1ME8569_1321 or ECDH1ME8569_0229 or ECDH1ME8569_0880

41. L-arabinose transport via diffusion (extracellular to periplasm)
   L-Arabinose [extracellular space] <-> L-Arabinose [periplasm]
   Genes: ECDH1ME8569_0229 or ECDH1ME8569_0880 or ECDH1ME8569_1321 or ECDH1ME8569_2151

42. L-arginine transport via diffusion (extracellular to periplasm)
   L-Arginine [extracellular space] <-> L-Arginine [periplasm]
   Genes: ECDH1ME8569_0229 or ECDH1ME8569_0880 or ECDH1ME8569_1321 or ECDH1ME8569_2151

43. L-ascorbate transport via diffusion (extracellular to periplasm)
   L-Ascorbate [extracellular space] <-> L-Ascorbate [periplasm]
   Genes: ECDH1ME8569_0229 or ECDH1ME8569_0880 or ECDH1ME8569_1321 or ECDH1ME8569_2151

44. L-asparagine transport via diffusion (extracellular to periplasm)
   L-Asparagine [extracellular space] <-> L-Asparagine [periplasm]
   Genes: ECDH1ME8569_0229 or ECDH1ME8569_0880 or ECDH1ME8569_1321 or ECDH1ME8569_2151

45. arsenite transport via diffusion (extracellular to periplasm)
   arsenite [extracellular space] <-> arsenite [periplasm]
   Genes: ECDH1ME8569_0229 or ECDH1ME8569_0880 or ECDH1ME8569_1321 or ECDH1ME8569_2151

46. L-aspartate transport via diffusion (extracellular to periplasm)
   L-Aspartate [extracellular space] <-> L-Aspartate [periplasm]
   Genes: ECDH1ME8569_0229 or ECDH1ME8569_0880 or ECDH1ME8569_1321 or ECDH1ME8569_2151

47. beta-alanine transport via diffusion (extracellular to periplasm)
   beta-Alanine [extracellular space] <-> beta-Alanine [periplasm]
   Genes: ECDH1ME8569_0229 or ECDH1ME8569_0880 or ECDH1ME8569_1321 or ECDH1ME8569_2151

48. Biotin transport via diffusion (extracellular to periplasm)
   Biotin [extracellular space] <-> Biotin [periplasm]
   Genes: ECDH1ME8569_2151 or ECDH1ME8569_1321 or ECDH1ME8569_0229 or ECDH1ME8569_0880

49. butanesulfonate transport via diffusion (extracellular to periplasm)
   butanesulfonate [extracellular space] <-> butanesulfonate [periplasm]
   Genes: ECDH1ME8569_0229 or ECDH1ME8569_0880 or ECDH1ME8569_1321 or ECDH1ME8569_2151

50. Butyrate transport via diffusion (extracellular to periplasm)
   Butyrate (n-C4:0) [extracellular space] <-> Butyrate (n-C4:0) [periplasm]
   Genes: ECDH1ME8569_0229 or ECDH1ME8569_0880 or ECDH1ME8569_1321 or ECDH1ME8569_2151

51. calcium (Ca+2) transport via diffusion (extracellular to periplasm), EC 3.6.3.8
   Calcium [extracellular space] <-> Calcium [periplasm]
   Genes: ECDH1ME8569_0229 or ECDH1ME8569_0880 or ECDH1ME8569_1321 or ECDH1ME8569_2151

52. cadmium (Cd+2) transport via diffusion (extracellular to periplasm)
   Cadmium [extracellular space] <-> Cadmium [periplasm]
   Genes: ECDH1ME8569_0229 or ECDH1ME8569_0880 or ECDH1ME8569_1321 or ECDH1ME8569_2151

53. L-Cysteinylglycine transport via diffusion (extracellular to periplasm)
   Cys-Gly [extracellular space] <-> Cys-Gly [periplasm]
   Genes: ECDH1ME8569_0229 or ECDH1ME8569_0880 or ECDH1ME8569_1321 or ECDH1ME8569_2151

54. choline transport via diffusion (extracellular to periplasm)
   Choline [extracellular space] <-> Choline [periplasm]
   Genes: ECDH1ME8569_0229 or ECDH1ME8569_0880 or ECDH1ME8569_1321 or ECDH1ME8569_2151

55. chitobiose transport via diffusion (extracellular to periplasm)
   N,N'-diacetylchitobiose [extracellular space] <-> N,N'-diacetylchitobiose [periplasm]
   Genes: ECDH1ME8569_2151 or ECDH1ME8569_0880 or ECDH1ME8569_1321 or ECDH1ME8569_0229

56. citrate transport via diffusion (extracellular to periplasm)
   Citrate [extracellular space] <-> Citrate [periplasm]
   Genes: ECDH1ME8569_0229 or ECDH1ME8569_0880 or ECDH1ME8569_1321 or ECDH1ME8569_2151

57. chloride (Cl-1) transport via diffusion (extracellular to periplasm)
   Chloride [extracellular space] <-> Chloride [periplasm]
   Genes: ECDH1ME8569_0229 or ECDH1ME8569_0880 or ECDH1ME8569_1321 or ECDH1ME8569_2151

58. CMP transport via diffusion (extracellular to periplasm)
   CMP [extracellular space] <-> CMP [periplasm]
   Genes: ECDH1ME8569_0229 or ECDH1ME8569_0880 or ECDH1ME8569_1321 or ECDH1ME8569_2151

59. Chloramphenicol transport via diffusion (extracellular to periplasm)
   Chloramphenicol [extracellular space] <-> Chloramphenicol [periplasm]
   Genes: ECDH1ME8569_1321 or ECDH1ME8569_2151 or ECDH1ME8569_0880 or ECDH1ME8569_0229

60. CO2 transport via diffusion (extracellular to periplasm)
   CO2 [extracellular space] <-> CO2 [periplasm]
   Genes: ECDH1ME8569_0229 or ECDH1ME8569_0880 or ECDH1ME8569_1321 or ECDH1ME8569_2151

61. cobalt (Co+2) transport via diffusion (extracellular to periplasm)
   Co2+ [extracellular space] <-> Co2+ [periplasm]
   Genes: ECDH1ME8569_0229 or ECDH1ME8569_0880 or ECDH1ME8569_1321 or ECDH1ME8569_2151

62. D-carnitine transport via diffusion (extracellular to periplasm)
   D-Carnitine [extracellular space] <-> D-Carnitine [periplasm]
   Genes: ECDH1ME8569_1321 or ECDH1ME8569_2151 or ECDH1ME8569_0880 or ECDH1ME8569_0229

63. L-carnitine transport via diffusion (extracellular to periplasm)
   L-Carnitine [extracellular space] <-> L-Carnitine [periplasm]
   Genes: ECDH1ME8569_0229 or ECDH1ME8569_0880 or ECDH1ME8569_1321 or ECDH1ME8569_2151

64. cytosine transport via diffusion (extracellular to periplasm)
   Cytosine [extracellular space] <-> Cytosine [periplasm]
   Genes: ECDH1ME8569_0229 or ECDH1ME8569_0880 or ECDH1ME8569_1321 or ECDH1ME8569_2151

65. copper (Cu+2) transport via diffusion (extracellular to periplasm)
   Cu2+ [extracellular space] <-> Cu2+ [periplasm]
   Genes: ECDH1ME8569_2151 or ECDH1ME8569_0229 or ECDH1ME8569_0880 or ECDH1ME8569_1321

66. copper (Cu+1) transport via diffusion (extracellular to periplasm)
   Cu+ [extracellular space] <-> Cu+ [periplasm]
   Genes: ECDH1ME8569_0229 or ECDH1ME8569_0880 or ECDH1ME8569_1321 or ECDH1ME8569_2151

67. Cyanide transport via diffusion (extracellular to periplasm)
   Hydrogen cyanide [extracellular space] <-> Hydrogen cyanide [periplasm]
   Genes: ECDH1ME8569_0229 or ECDH1ME8569_0880 or ECDH1ME8569_1321 or ECDH1ME8569_2151

68. Cyanate transport via diffusion (extracellular to periplasm)
   Cyanate [extracellular space] <-> Cyanate [periplasm]
   Genes: ECDH1ME8569_0229 or ECDH1ME8569_0880 or ECDH1ME8569_1321 or ECDH1ME8569_2151

69. D-cysteine transport via diffusion (extracellular to periplasm)
   D-Cysteine [extracellular space] <-> D-Cysteine [periplasm]
   Genes: ECDH1ME8569_0229 or ECDH1ME8569_0880 or ECDH1ME8569_1321 or ECDH1ME8569_2151

70. L-cysteine transport via diffusion (extracellular to periplasm)
   L-Cysteine [extracellular space] <-> L-Cysteine [periplasm]
   Genes: ECDH1ME8569_0229 or ECDH1ME8569_0880 or ECDH1ME8569_1321 or ECDH1ME8569_2151

71. cytidine transport via diffusion (extracellular to periplasm)
   Cytidine [extracellular space] <-> Cytidine [periplasm]
   Genes: ECDH1ME8569_0229 or ECDH1ME8569_0880 or ECDH1ME8569_1321 or ECDH1ME8569_2151

72. D-lactate transport via diffusion (extracellular to periplasm)
   D-Lactate [extracellular space] <-> D-Lactate [periplasm]
   Genes: ECDH1ME8569_0229 or ECDH1ME8569_0880 or ECDH1ME8569_1321 or ECDH1ME8569_2151

73. D-Alanine transport via diffusion (extracellular to periplasm)
   D-Alanine [extracellular space] <-> D-Alanine [periplasm]
   Genes: ECDH1ME8569_0229 or ECDH1ME8569_0880 or ECDH1ME8569_1321 or ECDH1ME8569_2151

74. dAMP transport via diffusion (extracellular to periplasm)
   dAMP [extracellular space] <-> dAMP [periplasm]
   Genes: ECDH1ME8569_0229 or ECDH1ME8569_0880 or ECDH1ME8569_1321 or ECDH1ME8569_2151

75. 1,5-Diaminopentane transport via diffusion (extracellular to periplasm)
   1,5-Diaminopentane [extracellular space] <-> 1,5-Diaminopentane [periplasm]
   Genes: ECDH1ME8569_0229 or ECDH1ME8569_0880 or ECDH1ME8569_1321 or ECDH1ME8569_2151

76. Decanoate transport via diffusion (extracellular to periplasm)
   Decanoate (n-C10:0) [extracellular space] <-> Decanoate (n-C10:0) [periplasm]
   Genes: ECDH1ME8569_0229 or ECDH1ME8569_0880 or ECDH1ME8569_1321 or ECDH1ME8569_2151

77. dCMP transport via diffusion (extracellular to periplasm)
   dCMP [extracellular space] <-> dCMP [periplasm]
   Genes: ECDH1ME8569_0229 or ECDH1ME8569_0880 or ECDH1ME8569_1321 or ECDH1ME8569_2151

78. 2-dehydro-3-deoxy-D-gluconate transport via diffusion (extracellular to periplasm)
   2-Dehydro-3-deoxy-D-gluconate [extracellular space] <-> 2-Dehydro-3-deoxy-D-gluconate [periplasm]
   Genes: ECDH1ME8569_0880 or ECDH1ME8569_1321 or ECDH1ME8569_2151 or ECDH1ME8569_0229

79. dGMP transport via diffusion (extracellular to periplasm)
   dGMP [extracellular space] <-> dGMP [periplasm]
   Genes: ECDH1ME8569_0229 or ECDH1ME8569_0880 or ECDH1ME8569_1321 or ECDH1ME8569_2151

80. deoxyguanosine transport via diffusion (extracellular to periplasm)
   Deoxyguanosine [extracellular space] <-> Deoxyguanosine [periplasm]
   Genes: ECDH1ME8569_0229 or ECDH1ME8569_0880 or ECDH1ME8569_1321 or ECDH1ME8569_2151

81. Dihydroxyacetone transport via diffusion (extracellular to periplasm)
   Dihydroxyacetone [extracellular space] <-> Dihydroxyacetone [periplasm]
   Genes: ECDH1ME8569_0229 or ECDH1ME8569_0880 or ECDH1ME8569_1321 or ECDH1ME8569_2151

82. dIMP transport via diffusion (extracellular to periplasm)
   dIMP [extracellular space] <-> dIMP [periplasm]
   Genes: ECDH1ME8569_0229 or ECDH1ME8569_0880 or ECDH1ME8569_1321 or ECDH1ME8569_2151

83. deoxyinosine transport via diffusion (extracellular to periplasm)
   Deoxyinosine [extracellular space] <-> Deoxyinosine [periplasm]
   Genes: ECDH1ME8569_0229 or ECDH1ME8569_0880 or ECDH1ME8569_1321 or ECDH1ME8569_2151

84. Dimethyl sulfoxide transport via diffusion (extracellular to periplasm)
   Dimethyl sulfoxide [extracellular space] <-> Dimethyl sulfoxide [periplasm]
   Genes: ECDH1ME8569_0229 or ECDH1ME8569_0880 or ECDH1ME8569_1321 or ECDH1ME8569_2151

85. Dimethyl sulfide transport via diffusion (extracellular to periplasm)
   Dimethyl sulfide [extracellular space] <-> Dimethyl sulfide [periplasm]
   Genes: ECDH1ME8569_0229 or ECDH1ME8569_0880 or ECDH1ME8569_1321 or ECDH1ME8569_2151

86. dopamine transport via diffusion (extracellular to periplasm)
   Dopamine [extracellular space] <-> Dopamine [periplasm]
   Genes: ECDH1ME8569_0229 or ECDH1ME8569_0880 or ECDH1ME8569_1321 or ECDH1ME8569_2151

87. Doxorubicin transport via diffusion (extracellular to periplasm)
   doxorubicin [extracellular space] <-> doxorubicin [periplasm]
   Genes: ECDH1ME8569_1321 or ECDH1ME8569_2151 or ECDH1ME8569_0880 or ECDH1ME8569_0229

88. D-serine transport via diffusion (extracellular to periplasm)
   D-Serine [extracellular space] <-> D-Serine [periplasm]
   Genes: ECDH1ME8569_0229 or ECDH1ME8569_0880 or ECDH1ME8569_1321 or ECDH1ME8569_2151

89. dTMP transport via diffusion (extracellular to periplasm)
   dTMP [extracellular space] <-> dTMP [periplasm]
   Genes: ECDH1ME8569_0229 or ECDH1ME8569_0880 or ECDH1ME8569_1321 or ECDH1ME8569_2151

90. dUMP transport via diffusion (extracellular to periplasm)
   dUMP [extracellular space] <-> dUMP [periplasm]
   Genes: ECDH1ME8569_0229 or ECDH1ME8569_0880 or ECDH1ME8569_1321 or ECDH1ME8569_2151

91. ethanolamine transport via diffusion (extracellular)
   Ethanolamine [extracellular space] <-> Ethanolamine [periplasm]
   Genes: ECDH1ME8569_0229 or ECDH1ME8569_0880 or ECDH1ME8569_1321 or ECDH1ME8569_2151

92. ethanesulfonate transport via diffusion (extracellular to periplasm)
   ethanesulfonate [extracellular space] <-> ethanesulfonate [periplasm]
   Genes: ECDH1ME8569_0229 or ECDH1ME8569_0880 or ECDH1ME8569_1321 or ECDH1ME8569_2151

93. ethanol transport via diffusion (extracellular to periplasm)
   Ethanol [extracellular space] <-> Ethanol [periplasm]
   Genes: ECDH1ME8569_0229 or ECDH1ME8569_0880 or ECDH1ME8569_1321 or ECDH1ME8569_2151

94. fructose 6-phosphate transport via diffusion (extracellular to periplasm)
   D-Fructose 6-phosphate [extracellular space] <-> D-Fructose 6-phosphate [periplasm]
   Genes: ECDH1ME8569_0229 or ECDH1ME8569_0880 or ECDH1ME8569_1321 or ECDH1ME8569_2151

95. formaldehyde transport via diffusion (extracellular to periplasm)
   Formaldehyde [extracellular space] <-> Formaldehyde [periplasm]
   Genes: ECDH1ME8569_0229 or ECDH1ME8569_0880 or ECDH1ME8569_1321 or ECDH1ME8569_2151

96. iron (II) transport via diffusion (extracellular to periplasm)
   Fe2+ [extracellular space] <-> Fe2+ [periplasm]
   Genes: ECDH1ME8569_0229 or ECDH1ME8569_0880 or ECDH1ME8569_1321 or ECDH1ME8569_2151

97. iron (III) transport via diffusion (extracellular to periplasm)
   Fe3+ [extracellular space] <-> Fe3+ [periplasm]
   Genes: ECDH1ME8569_0229 or ECDH1ME8569_0880 or ECDH1ME8569_1321 or ECDH1ME8569_2151

98. formate transport via diffusion (extracellular to periplasm)
   Formate [extracellular space] <-> Formate [periplasm]
   Genes: ECDH1ME8569_0229 or ECDH1ME8569_0880 or ECDH1ME8569_1321 or ECDH1ME8569_2151

99. fructoselysine transporter via diffusion (extracellular)
   fructoselysine [extracellular space] <-> fructoselysine [periplasm]
   Genes: ECDH1ME8569_0229 or ECDH1ME8569_0880 or ECDH1ME8569_1321 or ECDH1ME8569_2151

100. D-fructuronate transport via diffusion (extracellular)
   D-Fructuronate [extracellular space] <-> D-Fructuronate [periplasm]
   Genes: ECDH1ME8569_0229 or ECDH1ME8569_0880 or ECDH1ME8569_1321 or ECDH1ME8569_2151

101. D-fructose transport via diffusion (extracellular to periplasm)
   D-Fructose [extracellular space] <-> D-Fructose [periplasm]
   Genes: ECDH1ME8569_0229 or ECDH1ME8569_0880 or ECDH1ME8569_1321 or ECDH1ME8569_2151

102. L-fucose transport via diffusion (extracellular to periplasm)
   L-Fucose [extracellular space] <-> L-Fucose [periplasm]
   Genes: ECDH1ME8569_0229 or ECDH1ME8569_0880 or ECDH1ME8569_1321 or ECDH1ME8569_2151

103. Fumarate transport via diffusion (extracellular to periplasm)
   Fumarate [extracellular space] <-> Fumarate [periplasm]
   Genes: ECDH1ME8569_0229 or ECDH1ME8569_0880 or ECDH1ME8569_1321 or ECDH1ME8569_2151

104. Fusidic acid transport via diffusion (extracellular to periplasm)
   fusidic acid [extracellular space] <-> fusidic acid [periplasm]
   Genes: ECDH1ME8569_1321 or ECDH1ME8569_2151 or ECDH1ME8569_0880 or ECDH1ME8569_0229

105. D-glucose 1-phosphate transport via diffusion
   D-Glucose 1-phosphate [extracellular space] <-> D-Glucose 1-phosphate [periplasm]
   Genes: ECDH1ME8569_0229 or ECDH1ME8569_0880 or ECDH1ME8569_1321 or ECDH1ME8569_2151

106. glycero-3-phosphocholine transport via diffusion (extracellular to periplasm)
   sn-Glycero-3-phosphocholine [extracellular space] <-> sn-Glycero-3-phosphocholine [periplasm]
   Genes: ECDH1ME8569_0229 or ECDH1ME8569_0880 or ECDH1ME8569_1321 or ECDH1ME8569_2151

107. glycero-3-phosphoethanolamine transport via diffusion (extracellular to periplasm)
   sn-Glycero-3-phosphoethanolamine [extracellular space] <-> sn-Glycero-3-phosphoethanolamine [periplasm]
   Genes: ECDH1ME8569_0880 or ECDH1ME8569_1321 or ECDH1ME8569_2151 or ECDH1ME8569_0229

108. glycerophoglycerol transport via diffusion (extracellular to periplasm)
   Glycerophosphoglycerol [extracellular space] <-> Glycerophosphoglycerol [periplasm]
   Genes: ECDH1ME8569_0229 or ECDH1ME8569_0880 or ECDH1ME8569_1321 or ECDH1ME8569_2151

109. glycero-3-phospho-1-inositol transport via diffusion (extracellular to periplasm)
   sn-Glycero-3-phospho-1-inositol [extracellular space] <-> sn-Glycero-3-phospho-1-inositol [periplasm]
   Genes: ECDH1ME8569_0229 or ECDH1ME8569_0880 or ECDH1ME8569_1321 or ECDH1ME8569_2151

110. glycerophosphserine transport via diffusion (extracellular to periplasm)
   Glycerophosphoserine [extracellular space] <-> Glycerophosphoserine [periplasm]
   Genes: ECDH1ME8569_0229 or ECDH1ME8569_0880 or ECDH1ME8569_1321 or ECDH1ME8569_2151

111. glucose 6-phosphate transport via diffusion (extracellular to periplasm)
   D-Glucose 6-phosphate [extracellular space] <-> D-Glucose 6-phosphate [periplasm]
   Genes: ECDH1ME8569_0229 or ECDH1ME8569_0880 or ECDH1ME8569_1321 or ECDH1ME8569_2151

112. D-galactose 1-phosphate transport via diffusion (extracellular to periplasm)
   alpha-D-Galactose 1-phosphate [extracellular space] <-> alpha-D-Galactose 1-phosphate [periplasm]
   Genes: ECDH1ME8569_0229 or ECDH1ME8569_0880 or ECDH1ME8569_1321 or ECDH1ME8569_2151

113. beta D-galactose transport via diffusion (extracellular to periplasm)
   beta D-Galactose [extracellular space] <-> beta D-Galactose [periplasm]
   Genes: ECDH1ME8569_0229 or ECDH1ME8569_0880 or ECDH1ME8569_1321 or ECDH1ME8569_2151

114. L-galactonate transport via diffusion (extracellular to periplasm)
   L-Galactonate [extracellular space] <-> L-Galactonate [periplasm]
   Genes: ECDH1ME8569_2151 or ECDH1ME8569_1321 or ECDH1ME8569_0880 or ECDH1ME8569_0229

115. D-galactonate transport via diffusion (extracellular to periplasm)
   D-Galactonate [extracellular space] <-> D-Galactonate [periplasm]
   Genes: ECDH1ME8569_0229 or ECDH1ME8569_0880 or ECDH1ME8569_1321 or ECDH1ME8569_2151

116. D-galactarte transport via diffusion (extracellular to periplasm)
   D-Galactarate [extracellular space] <-> D-Galactarate [periplasm]
   Genes: ECDH1ME8569_0229 or ECDH1ME8569_0880 or ECDH1ME8569_1321 or ECDH1ME8569_2151

117. Galactitol transport via diffusion (extracellular to periplasm)
   Galactitol [extracellular space] <-> Galactitol [periplasm]
   Genes: ECDH1ME8569_0229 or ECDH1ME8569_0880 or ECDH1ME8569_1321 or ECDH1ME8569_2151

118. D-galacturonate transport via diffusion (extracellular to periplasm)
   D-Galacturonate [extracellular space] <-> D-Galacturonate [periplasm]
   Genes: ECDH1ME8569_0229 or ECDH1ME8569_0880 or ECDH1ME8569_1321 or ECDH1ME8569_2151

119. D-galactose transport via diffusion (extracellular to periplasm)
   D-Galactose [extracellular space] <-> D-Galactose [periplasm]
   Genes: ECDH1ME8569_0229 or ECDH1ME8569_0880 or ECDH1ME8569_1321 or ECDH1ME8569_2151

120. D-glucosamine 6-phosphate transport via diffusion (extracellular to periplasm)
   D-Glucosamine 6-phosphate [extracellular space] <-> D-Glucosamine 6-phosphate [periplasm]
   Genes: ECDH1ME8569_0229 or ECDH1ME8569_0880 or ECDH1ME8569_1321 or ECDH1ME8569_2151

121. D-glucosamine transport via diffusion (extracellular to periplasm)
   D-Glucosamine [extracellular space] <-> D-Glucosamine [periplasm]
   Genes: ECDH1ME8569_0229 or ECDH1ME8569_0880 or ECDH1ME8569_1321 or ECDH1ME8569_2151

122. gamma-butyrobetaine transport via diffusion (extracellular to periplasm)
   gamma-butyrobetaine [extracellular space] <-> gamma-butyrobetaine [periplasm]
   Genes: ECDH1ME8569_0229 or ECDH1ME8569_0880 or ECDH1ME8569_1321 or ECDH1ME8569_2151

123. GDP transport via diffusion (extracellular to periplasm)
   GDP [extracellular space] <-> GDP [periplasm]
   Genes: ECDH1ME8569_1321 or ECDH1ME8569_2151 or ECDH1ME8569_0880 or ECDH1ME8569_0229

124. D-gluconate transport via diffusion (extracellular to periplasm)
   D-Gluconate [extracellular space] <-> D-Gluconate [periplasm]
   Genes: ECDH1ME8569_0229 or ECDH1ME8569_0880 or ECDH1ME8569_1321 or ECDH1ME8569_2151

125. D-glucarate transport via diffusion (extracellular to periplasm)
   D-Glucarate [extracellular space] <-> D-Glucarate [periplasm]
   Genes: ECDH1ME8569_0229 or ECDH1ME8569_0880 or ECDH1ME8569_1321 or ECDH1ME8569_2151

126. D-glucuronate 1-phosphate transport via diffusion (extracellular to periplasm)
   D-Glucuronate 1-phosphate [extracellular space] <-> D-Glucuronate 1-phosphate [periplasm]
   Genes: ECDH1ME8569_0229 or ECDH1ME8569_0880 or ECDH1ME8569_1321 or ECDH1ME8569_2151

127. D-glucuronat transport via diffusion (extracellular to periplasm)
   D-Glucuronate [extracellular space] <-> D-Glucuronate [periplasm]
   Genes: ECDH1ME8569_0229 or ECDH1ME8569_0880 or ECDH1ME8569_1321 or ECDH1ME8569_2151

128. glucose transport via diffusion (extracellular to periplasm)
   D-Glucose [extracellular space] <-> D-Glucose [periplasm]
   Genes: ECDH1ME8569_0229 or ECDH1ME8569_0880 or ECDH1ME8569_1321 or ECDH1ME8569_2151

129. L-glutamine transport via diffusion (extracellular to periplasm)
   L-Glutamine [extracellular space] <-> L-Glutamine [periplasm]
   Genes: ECDH1ME8569_0229 or ECDH1ME8569_0880 or ECDH1ME8569_1321 or ECDH1ME8569_2151

130. L-glutamate transport via diffusion (extracellular to periplasm)
   L-Glutamate [extracellular space] <-> L-Glutamate [periplasm]
   Genes: ECDH1ME8569_0229 or ECDH1ME8569_0880 or ECDH1ME8569_1321 or ECDH1ME8569_2151

131. Glyceraldehyde transport via diffusion (extracellular to periplasm)
   D-Glyceraldehyde [extracellular space] <-> D-Glyceraldehyde [periplasm]
   Genes: ECDH1ME8569_0229 or ECDH1ME8569_0880 or ECDH1ME8569_1321 or ECDH1ME8569_2151

132. Glycine betaine transport via diffusion (extracellular to periplasm)
   Glycine betaine [extracellular space] <-> Glycine betaine [periplasm]
   Genes: ECDH1ME8569_0229 or ECDH1ME8569_0880 or ECDH1ME8569_1321 or ECDH1ME8569_2151

133. Glycerol-2-phosphate transport via diffusion (extracellular to periplasm)
   Glycerol 2-phosphate [extracellular space] <-> Glycerol 2-phosphate [periplasm]
   Genes: ECDH1ME8569_2151 or ECDH1ME8569_0229 or ECDH1ME8569_0880 or ECDH1ME8569_1321

134. Glycerol-3-phosphate transport via diffusion (extracellular to periplasm)
   Glycerol 3-phosphate [extracellular space] <-> Glycerol 3-phosphate [periplasm]
   Genes: ECDH1ME8569_0229 or ECDH1ME8569_0880 or ECDH1ME8569_1321 or ECDH1ME8569_2151